Pantothenate and CoA biosynthesis in an organism or community that the file does not name
Subsystem of Aliivibrio_sp_A23_bc67_testmultiplegenomes (TheMEMOLab/SalmonMicrobialGenomeAtlas_SMGA), a genome-scale metabolic model of an organism or community that the file does not name. It holds 12 reactions and 9 genes.
The model file names no subsystems; reactions are grouped by the subsystem or pathway that their identifiers have in BiGG, VMH, KEGG or MetaCyc, so a group may be only a fragment of its pathway.

reaction | equation | compartment | EC | gene rule | PMID
R_rxn01790: Pantoate NADP plus 2 oxidoreductase | Nicotinamide adenine dinucleotide phosphate + pant_R <=> H+ + Nicotinamide adenine dinucleotide phosphate - reduced + 2-Dehydropantoate | cytosol | 1.1.1.169 | Aliivibrio_sp._A23_bc67__testmultiplegenomes.RAST.CDS.2301 | -
R_rxn00912: 5 10 Methylenetetrahydrofolate 3 methyl 2 oxobutanoate hydroxymethyltransferase | H2O + 5,10-Methylenetetrahydrofolate + 3-Methyl-2-oxobutanoate <=> 5,6,7,8-Tetrahydrofolate + 2-Dehydropantoate | cytosol | 2.1.2.11 | Aliivibrio_sp._A23_bc67__testmultiplegenomes.RAST.CDS.631 | -
R_rxn02128: ATP pantothenate 4 phosphotransferase | ATP + Pantetheine => H+ + ADP + Pantetheine 4'-phosphate | cytosol | 2.7.1.33, 2.7.1.34 | Aliivibrio_sp._A23_bc67__testmultiplegenomes.RAST.CDS.387 | -
R_rxn02175: ATP pantetheine 4 phosphate adenylyltransferase | ATP + Pantetheine 4'-phosphate => Diphosphate + Dephospho-CoA | cytosol | 2.7.7.3 | Aliivibrio_sp._A23_bc67__testmultiplegenomes.RAST.CDS.115 | -
R_rxn00100: ATP dephospho CoA 3 phosphotransferase | ATP + Dephospho-CoA => H+ + ADP + Coenzyme A | cytosol | 2.7.1.24 | Aliivibrio_sp._A23_bc67__testmultiplegenomes.RAST.CDS.612 | -
R_rxn02186: 2 3 Dihydroxy 3 methylbutanoate NADP plus oxidoreductase isomerizing | H+ + Nicotinamide adenine dinucleotide phosphate - reduced + alac_S <=> Nicotinamide adenine dinucleotide phosphate + (R)-2,3-Dihydroxy-3-methylbutanoate | cytosol | 1.1.1.86 | Aliivibrio_sp._A23_bc67__testmultiplegenomes.RAST.CDS.294 | -
R_rxn00898: 2 3 Dihydroxy 3 methylbutanoate hydro lyase | (R)-2,3-Dihydroxy-3-methylbutanoate => H2O + 3-Methyl-2-oxobutanoate | cytosol | 4.2.1.9 | Aliivibrio_sp._A23_bc67__testmultiplegenomes.RAST.CDS.264 | -
R_rxn06023: CoA apo acyl carrier protein pantetheinephosphotransferase | Coenzyme A + Apoprotein <=> Adenosine 3',5'-bisphosphate + ACP | cytosol | 2.7.8.-, 2.7.8.7 | Aliivibrio_sp._A23_bc67__testmultiplegenomes.RAST.CDS.715 | -
R_rxn12510: ATP pantothenate 4 phosphotransferase | ATP + pnto_R => H+ + ADP + D-4'-Phosphopantothenate | cytosol | 2.7.1.33 | Aliivibrio_sp._A23_bc67__testmultiplegenomes.RAST.CDS.387 | -
R_rxn09177: 4 Phosphopantothenate L cysteine ligase | CTP + L-Cysteine + D-4'-Phosphopantothenate => 2 H+ + Diphosphate + CMP + N-((R)-4-Phosphopantothenoyl)-L-cysteine | cytosol | 6.3.2.5 | Aliivibrio_sp._A23_bc67__testmultiplegenomes.RAST.CDS.124 | -
R_rxn02341: N R 4 Phosphopantothenoyl L cysteine carboxy lyase | H+ + N-((R)-4-Phosphopantothenoyl)-L-cysteine => CO2 + Pantetheine 4'-phosphate | cytosol | 4.1.1.36 | Aliivibrio_sp._A23_bc67__testmultiplegenomes.RAST.CDS.124 | -
R_rxn12512: 4 Phosphopantothenate L cysteine ligase | ATP + L-Cysteine + D-4'-Phosphopantothenate => 2 H+ + Diphosphate + AMP + N-((R)-4-Phosphopantothenoyl)-L-cysteine | cytosol | 6.3.2.5, 6.3.2.51 | Aliivibrio_sp._A23_bc67__testmultiplegenomes.RAST.CDS.124 | -

Genes: Aliivibrio_sp._A23_bc67__testmultiplegenomes.RAST.CDS.612, Aliivibrio_sp._A23_bc67__testmultiplegenomes.RAST.CDS.264, Aliivibrio_sp._A23_bc67__testmultiplegenomes.RAST.CDS.631, Aliivibrio_sp._A23_bc67__testmultiplegenomes.RAST.CDS.2301, Aliivibrio_sp._A23_bc67__testmultiplegenomes.RAST.CDS.387, Aliivibrio_sp._A23_bc67__testmultiplegenomes.RAST.CDS.115, Aliivibrio_sp._A23_bc67__testmultiplegenomes.RAST.CDS.294, Aliivibrio_sp._A23_bc67__testmultiplegenomes.RAST.CDS.124, Aliivibrio_sp._A23_bc67__testmultiplegenomes.RAST.CDS.715